AGORA2 Enterococcus faecalis UAA823: Aminosugar metabolism
Organism: Enterococcus faecalis UAA823
12 reactions and 16 genes.

1. N-Acetylglucosamine Kinase, EC 2.7.1.59
   N-acetyl-D-glucosamine + ATP -> N-acetyl-D-glucosamine 6-phosphate(2-) + ADP + H+  (cytosol)

2. N-Acetylglucosamine-6-Phosphate Deacetylase, EC 3.5.1.25
   N-acetyl-D-glucosamine 6-phosphate(2-) + H2O -> Acetate + D-Glucosamine 6-phosphate  (cytosol)
   Genes: SC9_RS12690 or SC9_RS06420

3. Glucosamine-6-Phosphate Deaminase, EC 3.5.99.6
   D-Glucosamine 6-phosphate + H2O -> D-Fructose 6-phosphate + Ammonium  (cytosol)
   Genes: SC9_RS08035 or SC9_RS08110

4. Glutamine-Fructose-6-Phosphate Transaminase, EC 2.6.1.16
   D-Fructose 6-phosphate + L-glutamine -> D-Glucosamine 6-phosphate + L-glutamate  (cytosol)
   Genes: 1157370.3.2071.peg

5. N-acetylmannosamine 6-phosphate epimerase, EC 5.1.3.9
   N-acetyl-D-mannosamine 6-phosphate(2-) <-> N-acetyl-D-glucosamine 6-phosphate(2-)  (cytosol)
   Genes: SC9_RS08870

6. UDP-N-Acetylglucosamine Diphosphorylase, EC 2.7.7.23
   N-Acetyl-D-glucosamine 1-phosphate + H+ + UTP -> Diphosphate + UDP-N-acetyl-alpha-D-glucosamine(2-)  (cytosol)
   Genes: 1157370.3.99_5_4.peg

7. UDP-N-acetylglucosamine 2-epimerase, EC 5.1.3.14
   UDP-N-acetyl-alpha-D-glucosamine(2-) <-> UDP-N-acetyl-D-mannosamine  (cytosol)
   Genes: SC9_RS05580

8. beta-1,4-N-acetylmannosaminyltransferase, EC 2.4.1.187
   UDP-N-acetyl-D-mannosamine + Undecaprenyl diphospho N-acetyl-glucosamine <-> N-Acetyl-beta-D-mannosaminyl-1,4-N-acetyl-D- glucosaminyldiphosphoundecaprenol + H+ + UDP  (cytosol)
   Genes: SC9_RS11990

9. UDP-N-acetyl-D-glucosamine 2-epimerase (Hydrolysis), EC 3.2.1.183, 5.1.3.14, 5.1.3.7
   H2O + UDP-N-acetyl-alpha-D-glucosamine(2-) <-> N-acetyl-D-mannosamine + H+ + UDP  (cytosol)
   Genes: SC9_RS05580

10. UDP-N-Acetylglucosamine 4-Epimerase, EC 5.1.3.7
   UDP-N-acetyl-alpha-D-glucosamine(2-) <-> UDP-N-acetyl-D-galactosamine(2-)  (cytosol)
   Genes: SC9_RS09360 or SC9_RS16515 or SC9_RS11490 or SC9_RS19015

11. UDP-N-acetylglucosamine 1-carboxyvinyltransferase (EC 2.5.1.7)
   Phosphoenolpyruvate + UDP-N-acetyl-alpha-D-glucosamine(2-) <-> phosphate + UDP-N-acetyl-3-O-(1-carboxyvinyl)-D-glucosamine  (cytosol)
   Genes: SC9_RS11970 or SC9_RS18190

12. UDPgalactopyranose mutase, EC 5.4.99.9
   UDP-D-galactose(2-) -> UDP-D-galacto-1,4-furanose  (cytosol)
   Genes: SC9_RS17800